KBase model GCF_000015025.1, a genome-scale metabolic model of Acidothermus cellulolyticus 11B: subsystems with one or two reactions
The model file names no subsystems; reactions are grouped by the subsystem or pathway that their identifiers have in BiGG, VMH, KEGG or MetaCyc, so a group may be only a fragment of its pathway.

Benzoate degradation
1. (S)-3-Hydroxybutanoyl-CoA:NADP+ oxidoreductase (rxn01452_c0), EC 1.1.1.157
   NADP + (S)-3-Hydroxybutyryl-CoA <-> NADPH + H+ + Acetoacetyl-CoA  (cytosol)
   Genes: ACEL_RS03390 and ACEL_RS00770
2. 4-Carboxymuconolactone carboxy-lyase (rxn02483_c0), EC 4.1.1.44
   H+ + 4-Carboxymuconolactone -> CO2 + 3-oxoadipate-enol-lactone  (cytosol)
   Genes: ACEL_RS03210

Cysteine Metabolism
1. Sulfate adenyltransferase (rxn09240_c0)
   H2O + ATP + GTP + Sulfate <-> Phosphate + PPi + GDP + H+ + APS  (cytosol)
   Genes: ACEL_RS08335 and ACEL_RS08340

glycerol-3-phosphate to cytochrome bo oxidase electron transfer
1. sn-glycerol 3-phosphate:ubiquinone-8 oxidoreductase (rxn08556_c0), EC 1.1.5.3, 1.1.99.5
   Glycerol-3-phosphate + Ubiquinone-8 -> Glycerone-phosphate + Ubiquinol-8  (cytosol)
   Genes: ACEL_RS00160
2. anaerobic glycerol-3-phosphate dehydrogenase (rxn08558_c0), EC 1.1.5.3, 1.1.99.5
   Glycerol-3-phosphate + 2-Demethylmenaquinone 8 -> Glycerone-phosphate + 2-Demethylmenaquinol 8  (cytosol)
   Genes: ACEL_RS00160

(aminomethyl)phosphonate degradation
1. diphosphate phosphohydrolase (rxn00001_c0), EC 3.6.1.1
   H2O + PPi -> 2 Phosphate + H+  (cytosol)
   Genes: ACEL_RS01050

Taurine and hypotaurine metabolism
1. ATP:acetate phosphotransferase (rxn00225_c0), EC 2.7.2.1, 2.7.2.15
   ATP + Acetate <-> ADP + Acetylphosphate  (cytosol)
   Genes: ACEL_RS02690

Transport, Vacuolar
1. H2Ot5 (rxn05319_c0)
   H2O [cytosol] -> H2O [extracellular space]

Purine and Pyrimidine Biosynthesis
1. dihydroorotic acid (menaquinone-8) (rxn08336_c0), EC 1.3.3.1
   S-Dihydroorotate + Menaquinone 8 -> Orotate + Menaquinol 8  (cytosol)
   Genes: ACEL_RS06675 and ACEL_RS06670

Teichoic acid biosynthesis
1. trans-hexaprenyltranstransferase (rxn03891_c0), EC 2.5.1.-, 2.5.1.30
   Isopentenyldiphosphate + all-trans-Hexaprenyl diphosphate -> PPi + H+ + all-trans-Heptaprenyl diphosphate  (cytosol)
   Genes: ACEL_RS01455

Peptidoglycan Metabolism
1. Undecaprenyl-diphospho-N-acetylmuramoyl-(N-acetylglucosamine)- (rxn03406_c0), EC 6.3.1.2
   ATP + NH3 + Undecaprenyl-diphospho-N-acetylmuramoyl-(N-acetylglucosamine)-L-alanyl-D-glutamyl-L-lysyl-D-alanyl-D-alanine -> ADP + Phosphate + H+ + Undecaprenyl-diphospho-N-acetylmuramoyl-(N-acetylglucosamine)-L-alanyl-D-glutaminyl-L-lysyl-D-alanyl-D-alanine  (cytosol)
   Genes: ACEL_RS04770 and ACEL_RS04750

Aminobenzoate degradation
1. Acylamide aminohydrolase (rxn03869_c0), EC 3.5.1.4
   H2O + Benzamide -> NH3 + Benzoate  (cytosol)
   Genes: ACEL_RS00165

Transport, Outer Membrane Porin
1. FE3t4 (rxn05292_c0)
   fe3 [extracellular space] -> fe3 [cytosol]
   Genes: ACEL_RS01000 and ACEL_RS01005

superpathway of chorismate metabolism
1. GTP 7,8-8,9-dihydrolase (rxn00299_c0), EC 3.5.4.16
   H2O + GTP -> Formate + H+ + 7,8-Dihydroneopterin 3'-triphosphate  (cytosol)
   Genes: ACEL_RS08590 and ACEL_RS01080
2. 1,4-dihydroxy-2-naphthoate octaprenyltransferase (rxn08333_c0), EC 2.5.1.74
   1-4-Dihydroxy-2-naphthoate + Farnesylfarnesylgeraniol -> CO2 + PPi + 2-Demethylmenaquinol 8  (cytosol)

Lysine degradation
1. 6-Amino-2-oxohexanoate cyclation (rxn02916_c0)
   2-Oxo-6-aminocaproate -> H2O + H+ + delta1-Piperideine-2-carboxylate  (cytosol)
2. Butanoyl-CoA:(acceptor) 2,3-oxidoreductase (rxn00868_c0), EC 1.3.1.44, 1.3.8.1
   NADH + H+ + Crotonyl-CoA -> NAD + Butyryl-CoA  (cytosol)
   Genes: (ACEL_RS02115 and ACEL_RS06205) or ACEL_RS06135

Citric Acid Cycle
1. fumarate reductase (rxn08527_c0), EC 1.3.99.1
   Fumarate + Menaquinol 8 <-> Succinate + Menaquinone 8  (cytosol)
   Genes: ACEL_RS09630 or (ACEL_RS09630 and ACEL_RS09625)
2. fumarate reductase (rxn08528_c0), EC 1.3.99.1
   Fumarate + 2-Demethylmenaquinol 8 <-> Succinate + 2-Demethylmenaquinone 8  (cytosol)
   Genes: ACEL_RS09630 or (ACEL_RS09630 and ACEL_RS09625)

Oxidoreduction of electron transfer metabolites
1. NADH dehydrogenase (ubiquinone-8 & 3.5 protons) (rxn10122_c0), EC 1.6.5.3
   NADH [cytosol] + 4.5 H+ [cytosol] + Ubiquinone-8 [cytosol] <-> NAD [cytosol] + 3.5 H+ [extracellular space] + Ubiquinol-8 [cytosol]
   Genes: ACEL_RS01395 and ACEL_RS01405 and ACEL_RS01410 and ACEL_RS01415 and ACEL_RS01420 and ACEL_RS01435 and ACEL_RS01390 and ACEL_RS01400 and ACEL_RS01445 and ACEL_RS01430 and ACEL_RS01440 and ACEL_RS01385 and ACEL_RS01450 and ACEL_RS01425

Lipids
1. acyl-CoA dehydrogenase (hexadecanoyl-CoA) (rxn05732_c0)
   NADH + H+ + (2E)-Hexadecenoyl-CoA -> NAD + Palmitoyl-CoA  (cytosol)
   Genes: ACEL_RS02115 and ACEL_RS06205

Glutathione metabolism
1. L-cysteinylglycine dipeptidase (rxn00650_c0), EC 3.4.11.1, 3.4.11.2, 3.4.11.23
   H2O + Cys-Gly <-> Glycine + L-Cysteine  (cytosol)
   Genes: ACEL_RS01710 or (ACEL_RS09480 and ACEL_RS04840)
2. glutathione gamma-glutamylaminopeptidase (rxn00350_c0), EC 2.3.2.2, 3.4.19.13
   L-Glutamate + Cys-Gly -> H2O + GSH  (cytosol)

heterolactic fermentation
1. rxn11040 (rxn11040_c0), EC 1.1.1.343, 1.1.1.44
   NAD + 6-Phospho-D-gluconate <-> NADH + CO2 + D-Ribulose5-phosphate  (cytosol)
   Genes: ACEL_RS09405

ATP biosynthesis
1. F(1)-ATPase (rxn10042_c0), EC 3.6.3.14, 7.1.2.2
   ADP [cytosol] + Phosphate [cytosol] + 4 H+ [extracellular space] <-> H2O [cytosol] + ATP [cytosol] + 3 H+ [cytosol]
   Genes: ACEL_RS03325 and ACEL_RS03350 and ACEL_RS03365 and ACEL_RS03345 and ACEL_RS03360 and ACEL_RS03355

adenosylcobalamin biosynthesis II (aerobic)
1. S-adenosyl-L-methionine:uroporphyrinogen-III C-methyltransferase (rxn05005_c0), EC 2.1.1.107
   S-Adenosyl-L-methionine + UroporphyrinogenIII <-> S-Adenosyl-homocysteine + H+ + Precorrin 1  (cytosol)
   Genes: ACEL_RS01235 and ACEL_RS08330
2. S-adenosyl-L-methionine:precorrin-1 C-methyltransferase (rxn05006_c0), EC 2.1.1.107
   S-Adenosyl-L-methionine + Precorrin 1 <-> S-Adenosyl-homocysteine + Precorrin 2  (cytosol)
   Genes: ACEL_RS01235 and ACEL_RS08330

D-Alanine metabolism
1. alanine racemase (rxn00283_c0), EC 5.1.1.1
   L-Alanine <-> D-Alanine  (cytosol)
   Genes: ACEL_RS01840
2. D-AlanineD-Alanine ligase (ADP-forming) (rxn00851_c0), EC 6.3.2.4
   ATP + 2 D-Alanine -> ADP + Phosphate + H+ + Ala-Ala  (cytosol)

Butanoate metabolism
1. Acetoacetate:CoA ligase (AMP-forming) (rxn00988_c0), EC 6.2.1.16
   ATP + CoA + Acetoacetate -> PPi + AMP + H+ + Acetoacetyl-CoA  (cytosol)
   Genes: ACEL_RS08840 or (ACEL_RS06130 and ACEL_RS05035)

aerobic respiration I (cytochrome c)
1. dihydronicotinamide adenine dinucleotide-coenzyme Q reductase (rxn08975_c0), EC 1.6.5.2, 1.6.5.3, 1.6.5.9
   NADH + H+ + Ubiquinone-8 -> NAD + Ubiquinol-8  (cytosol)
   Genes: ACEL_RS02705 and ACEL_RS09820
2. fumarate reductase complex (i.e. FRD, involved in anaerobic respiration, repressed in aerobic respiration) (rxn09272_c0), EC 1.3.5.1, 1.3.99.1
   Succinate + Ubiquinone-8 <-> Fumarate + Ubiquinol-8  (cytosol)
   Genes: ACEL_RS09630 or (ACEL_RS09630 and ACEL_RS09625)

acetoin degradation
1. acetyl-CoA:acetoin O-acetyltransferase (rxn09953_c0), EC 2.3.1.190
   NAD + CoA + ACTN <-> NADH + Acetyl-CoA + H+ + Acetaldehyde  (cytosol)
   Genes: ACEL_RS05385 and ACEL_RS05390

ophiobolin F biosynthesis
1. geranylgeranyl-diphosphate:isopentenyl-diphosphate transtransferase (rxn05287_c0), EC 2.5.1.81
   Isopentenyldiphosphate + Geranylgeranyl diphosphate -> PPi + H+ + pendp  (cytosol)
   Genes: ACEL_RS01455

enterobacterial common antigen biosynthesis
1. UDP-N-acetyl-D-glucosamine:undecaprenyl-phosphate N-acetyl-D-glucosamine phosphotransferase (rxn08040_c0), EC 2.7.8.33
   UDP-N-acetylglucosamine + Undecaprenylphosphate <-> UMP + Undecaprenyl diphospho N-acetyl-glucosamine  (cytosol)
   Genes: ACEL_RS03315

Quinone Biosynthesis
1. PPTT (rxn03892_c0), EC 2.5.1.-, 2.5.1.33
   Isopentenyldiphosphate + pendp -> PPi + H+ + all-trans-Hexaprenyl diphosphate  (cytosol)
   Genes: ACEL_RS01455

pyruvate fermentation to hexanol (engineered)
1. trans-2-hexenoyl-CoA  reductase (NAD+) (rxn10010_c0), EC 1.3.1.44
   NADH + H+ + (2E)-Hexenoyl-CoA -> NAD + Hexanoyl-CoA  (cytosol)
   Genes: ACEL_RS02115 and ACEL_RS06205

long-chain fatty acid activation
1. acyl-coenzyme A ligase (rxn09449_c0), EC 6.2.1.3
   ATP + CoA + ocdca -> PPi + AMP + H+ + strcoa  (cytosol)
   Genes: ACEL_RS06130 and ACEL_RS05035
2. acyl-coenzyme A ligase (rxn05736_c0), EC 6.2.1.3
   ATP + CoA + Myristic acid -> PPi + AMP + H+ + Myristoyl-CoA  (cytosol)
   Genes: ACEL_RS06130 and ACEL_RS05035

Synthesis and degradation of ketone bodies
1. (S)-3-hydroxy-3-methylglutaryl-CoA acetoacetate-lyase (acetyl-CoA-forming) (rxn00991_c0), EC 4.1.3.4
   HMG-CoA <-> Acetyl-CoA + Acetoacetate  (cytosol)
   Genes: ACEL_RS02070

Valine, leucine, and isoleucine metabolism
1. 3-Hydroxy-2-methylpropanoate:NAD+ oxidoreductase (rxn01480_c0), EC 1.1.1.31
   NAD + 3-Hydroxyisobutyrate <-> NADH + H+ + 3-Oxo-2-methylpropanoate  (cytosol)
   Genes: ACEL_RS03390 and ACEL_RS00770
2. 3-isopropylmalate dehydrogenase (rxn13022_c0)
   NAD + 2-Isopropylmalate -> NADH + CO2 + 4MOP  (cytosol)

Central Metabolism
1. 2-oxoglutarate synthase (rev) (rxn05939_c0), EC 1.2.7.3
   CO2 + H+ + Succinyl-CoA + Reducedferredoxin <-> CoA + 2-Oxoglutarate + Oxidizedferredoxin  (cytosol)
   Genes: ACEL_RS01470 or ACEL_RS01465

Carbon fixation pathways in prokaryotes
1. Succinate:(acceptor) oxidoreductase (rxn00288_c0), EC 1.3.99.1
   Fumarate + FADH2 -> FAD + Succinate + H+  (cytosol)
   Genes: ACEL_RS09630 and ACEL_RS09625

Glycerolipid metabolism
1. Glycerol:NAD+ oxidoreductase (rxn00763_c0), EC 1.1.1.-, 1.1.1.1, 1.1.1.21
   NAD + Glycerol <-> NADH + H+ + D-Glyceraldehyde  (cytosol)
   Genes: ACEL_RS00725 and ACEL_RS02990
2. D-Glyceraldehyde:NAD+ oxidoreductase (rxn01286_c0), EC 1.2.1.3
   H2O + NAD + D-Glyceraldehyde -> NADH + 2 H+ + Glycerate  (cytosol)
   Genes: ACEL_RS02265

superpathway of cytosolic glycolysis (plants), pyruvate dehydrogenase and TCA cycle
1. 2-Oxoglutarate dehydrogenase complex (rxn08094_c0), EC 1.2.1.M9, 1.2.4.2, 1.8.1.4
   NAD + CoA + 2-Oxoglutarate <-> NADH + CO2 + Succinyl-CoA  (cytosol)
   Genes: ACEL_RS03000 or ACEL_RS03000

Channel-type facilitator
1. potassium transport out via proton antiport (rxn05596_c0), EC 2.A.37.-.-
   H+ [extracellular space] + K+ [cytosol] <-> H+ [cytosol] + K+ [extracellular space]
   Genes: ACEL_RS07205 and ACEL_RS07210

Styrene degradation
1. AMID5 (rxn03839_c0), EC 3.5.1.4
   H2O + Acrylamide -> NH3 + Acrylate  (cytosol)
   Genes: ACEL_RS00165

trehalose biosynthesis I
1. UDPglucose:D-glucose-6-phosphate 1-alpha-D-glucosyltransferase (rxn00605_c0), EC 2.4.1.15
   UDP-glucose + D-glucose-6-phosphate <-> UDP + Trehalose 6-phosphate  (cytosol)
   Genes: ACEL_RS10090

Inositol Metabolism
1. rxn03931 (rxn03931_c0), EC 3.7.1.-
   H2O + DKDI -> H+ + DKH  (cytosol)
   Genes: ACEL_RS09305

Nucleotide Metabolism
1. adenylate kinase (Inorganic triphosphate) (rxn10052_c0)
   AMP + Triphosphate <-> ADP + PPi  (cytosol)
   Genes: ACEL_RS01705

arsenic detoxification (mammals)
1. arsenite transporter via uniport (rxn05507_c0)
   Arsenite [cytosol] <-> Arsenite [extracellular space]
   Genes: ACEL_RS04670

superpathway of histidine, purine, and pyrimidine biosynthesis
1. (S)-dihydroorotate:quinone oxidoreductase (rxn08335_c0), EC 1.3.3.1, 1.3.5.2
   S-Dihydroorotate + Ubiquinone-8 -> Orotate + Ubiquinol-8  (cytosol)
   Genes: ACEL_RS06675 and ACEL_RS06670

Tryptophan metabolism
1. Indole-3-acetamide amidohydrolase (rxn02222_c0), EC 3.5.1.4
   H2O + Indole-3-acetamide -> NH3 + Indoleacetate  (cytosol)
   Genes: ACEL_RS00165

sedoheptulose bisphosphate bypass
1. ATP:Sedoheptulose 7-phosphate 1-phosphotransferase (rxn01343_c0), EC 2.7.1.11
   ATP + Sedoheptulose7-phosphate <-> ADP + H+ + Sedoheptulose 1,7-bisphosphate  (cytosol)
   Genes: ACEL_RS05065

pentose phosphate pathway (oxidative branch) I
1. D-glucose-6-phosphate:NADP+ 1-oxidoreductase (rxn00604_c0), EC 1.1.1.363, 1.1.1.49
   NADP + D-glucose-6-phosphate <-> NADPH + H+ + 6-phospho-D-glucono-1-5-lactone  (cytosol)
   Genes: ACEL_RS05780

Fatty acid activation
1. fatty-acid--CoA ligase (octadecenoate) (rxn09448_c0)
   ATP + CoA + octadecenoate -> PPi + AMP + Octadecenoyl-CoA  (cytosol)
   Genes: ACEL_RS06130 and ACEL_RS05035

Alternate Carbon Metabolism
1. Amylomaltase (maltohexaose) (rxn08129_c0), EC 2.4.1.25
   Maltose + Maltohexaose <-> D-Glucose + Maltoheptaose  (cytosol)
   Genes: ACEL_RS08245

D-arabinose degradation II
1. D-arabinose aldose-ketose-isomerase (rxn01152_c0), EC 5.3.1.3
   D-Ribulose -> D-Arabinose  (cytosol)

L-lysine biosynthesis I
1. L-Aspartate-4-semialdehyde hydro-lyase (adding pyruvate and cyclizing) (rxn01644_c0), EC 4.2.1.52
   Pyruvate + L-Aspartate4-semialdehyde -> 2 H2O + H+ + Dihydrodipicolinate  (cytosol)

Lipid A-core biosynthesis (E. coli K-12)
1. heptosyltransferase I (LPS core synthesis) (rxn08710_c0), EC 2.4.-.-
   3 H+ + kdo2-lipid a + ADP-L-glycero-D-manno-heptose -> ADP + heptosyl-kdo2-lipidA  (cytosol)
2. heptosyltransferase II (LPS core synthesis) (rxn08711_c0), EC 2.-.-.-
   ADP-L-glycero-D-manno-heptose + heptosyl-kdo2-lipidA -> ADP + heptosyl-heptosyl-kdo2-lipidA  (cytosol)

Fatty acid synthesis
1. Fatty acid biosynthesis (n-C18:0) (rxn10954_c0)
   16 NADPH + 15 H+ + Acetoacetyl-ACP + 7 Malonyl-acyl-carrierprotein- -> 8 H2O + 16 NADP + 7 CO2 + 7 ACP + Octadecanoyl-ACP  (cytosol)

Threonine and Lysine Metabolism
1. diaminopimelate dehydrogenase (rxn10484_c0)
   NADPH + NH3 + 2 H+ + tetrahydrodipicolinate -> NADP + meso-2,6-Diaminopimelate  (cytosol)

Transport, extracellular
1. calcium transport in/out via proton antiporter (rxn05514_c0), EC 2.A.19.-.-
   Ca2+ [extracellular space] + H+ [cytosol] -> Ca2+ [cytosol] + H+ [extracellular space]